# Cardiolipin Biosynthesis CL(20:4(5Z,8Z,11Z,14Z)/18:1(9Z)/20:4(5Z,8Z,11Z,14Z)/18:2(9Z,12Z)) (SMP0095129, PW096150)

Organism: Rattus norvegicus
Category: Metabolic

## Summary
Cardiolipin (CL) is an important component of the inner mitochondrial membrane where it constitutes about 20% of the total lipid composition. It is essential for the optimal function of numerous enzymes that are involved in mitochondrial energy metabolism (Wikipedia). Cardiolipin biosynthesis occurs mainly in the mitochondria, but there also exists an alternative synthesis route for CDP-diacylglycerol that takes place in the endoplasmic reticulum. This second route may supplement this pathway. All membrane-localized enzymes are coloured dark green in the image. First, dihydroxyacetone phosphate (or glycerone phosphate) from glycolysis is used by the cytosolic enzyme glycerol-3-phosphate dehydrogenase [NAD(+)] to synthesize sn-glycerol 3-phosphate. Second, the mitochondrial outer membrane enzyme glycerol-3-phosphate acyltransferase esterifies an acyl-group to the sn-1 position of sn-glycerol 3-phosphate to form 1-acyl-sn-glycerol 3-phosphate (lysophosphatidic acid or LPA). Third, the enzyme 1-acyl-sn-glycerol-3-phosphate acyltransferase converts LPA into phosphatidic acid (PA or 1,2-diacyl-sn-glycerol 3-phosphate) by esterifying an acyl-group to the sn-2 position of the glycerol backbone. PA is then transferred to the inner mitochondrial membrane to continue cardiolipin synthesis. Fourth, magnesium-dependent phosphatidate cytidylyltransferase catalyzes the conversion of PA into CDP-diacylglycerol. Fifth, CDP-diacylglycerol--glycerol-3-phosphate 3-phosphatidyltransferase synthesizes phosphatidylglycerophosphate (PGP). Sixth, phosphatidylglycerophosphatase and protein-tyrosine phosphatase dephosphorylates PGP to form phosphatidylglycerol (PG). Last, cardiolipin synthase catalyzes the synthesis of cardiolipin by transferring a phosphatidyl group from a second CDP-diacylglycerol to PG. It requires a divalent metal cation cofactor.

## Reactions and transport
1. NADH + Dihydroxyacetone phosphate + Hydrogen Ion => NAD + Glycerol 3-phosphate; enzyme: Glycerol-3-phosphate dehydrogenase [NAD(+)], cytoplasmic (Gpd1l)
2. Arachidonyl-CoA + Glycerol 3-phosphate => Coenzyme A + LPA(20:4(5Z,8Z,11Z,14Z)/0:0); enzyme: Glycerol-3-phosphate acyltransferase 2, mitochondrial (Gpat2)
3. LPA(20:4(5Z,8Z,11Z,14Z)/0:0) + Oleoyl-CoA => Coenzyme A + PA(20:4(5Z,8Z,11Z,14Z)/18:1(9Z)); enzyme: 1-acylglycerol-3-phosphate O-acyltransferase 1
4. Transport: PA(20:4(5Z,8Z,11Z,14Z)/18:1(9Z)) [Mitochondrial Outer Membrane] => PA(20:4(5Z,8Z,11Z,14Z)/18:1(9Z)) [Mitochondrial Inner Membrane]
5. PA(20:4(5Z,8Z,11Z,14Z)/18:1(9Z)) + Cytidine triphosphate => CDP-DG(20:4(5Z,8Z,11Z,14Z)/18:1(9Z)) + Pyrophosphate; enzyme: Phosphatidate cytidylyltransferase (Cds2); EC 2.7.7.41
6. CDP-DG(20:4(5Z,8Z,11Z,14Z)/18:1(9Z)) + Glycerol 3-phosphate => Cytidine monophosphate + PGP(20:4(5Z,8Z,11Z,14Z)/18:1(9Z)); enzyme: CDP-diacylglycerol--glycerol-3-phosphate 3-phosphatidyltransferase (Pgs1); EC 2.7.8.5
7. Water + PGP(20:4(5Z,8Z,11Z,14Z)/18:1(9Z)) => Phosphate + PG(20:4(5Z,8Z,11Z,14Z)/18:1(9Z)); enzyme: Phosphatidylglycerophosphatase and protein-tyrosine phosphatase 1 (Ptpmt1)
8. CDP-DG(20:4(5Z,8Z,11Z,14Z)/18:2(9Z,12Z)) + PG(20:4(5Z,8Z,11Z,14Z)/18:1(9Z)) => CL(20:4(5Z,8Z,11Z,14Z)/18:1(9Z)/20:4(5Z,8Z,11Z,14Z)/18:2(9Z,12Z)) + Cytidine monophosphate; enzyme: Cardiolipin synthase (CMP-forming) (Crls1)

## Linked pathways
Glycolysis via Dihydroxyacetone phosphate

## Proteins
Phosphatidate cytidylyltransferase (Cds2, G3V8W2); Phosphatidylglycerophosphatase and protein-tyrosine phosphatase 1 (Ptpmt1, G3V7B6); CDP-diacylglycerol--glycerol-3-phosphate 3-phosphatidyltransferase (Pgs1, D4A5W8); Cardiolipin synthase (CMP-forming) (Crls1, Q5U2V5); Glycerol-3-phosphate dehydrogenase [NAD(+)] (Gpd1l, D3ZAP9); Glycerol-3-phosphate acyltransferase 2, mitochondrial (Gpat2, D3ZI76); 1-acylglycerol-3-phosphate O-acyltransferase 1

## Metabolites
Arachidonyl-CoA; CDP-DG(20:4(5Z,8Z,11Z,14Z)/18:1(9Z)); CDP-DG(20:4(5Z,8Z,11Z,14Z)/18:2(9Z,12Z)); CL(20:4(5Z,8Z,11Z,14Z)/18:1(9Z)/20:4(5Z,8Z,11Z,14Z)/18:2(9Z,12Z)); Coenzyme A; Cytidine monophosphate; Cytidine triphosphate; Dihydroxyacetone phosphate; Glycerol 3-phosphate; Hydrogen Ion; LPA(20:4(5Z,8Z,11Z,14Z)/0:0); NAD; NADH; Oleoyl-CoA; PA(20:4(5Z,8Z,11Z,14Z)/18:1(9Z)); PG(20:4(5Z,8Z,11Z,14Z)/18:1(9Z)); PGP(20:4(5Z,8Z,11Z,14Z)/18:1(9Z)); Phosphate; Pyrophosphate; Water